A KEGG organism pathway
Organism: Pseudomonas sp. SGAir0191
Genes are placed on KEGG's reference pathway by orthology. The organism may not use every step.
Only part of this genome's gene assignments is listed here.

[Genes]
atpA (CWR53_22800): F-type H+/Na+-transporting ATPase subunit alpha [K02111; EC 7.1.2.2, 7.2.2.1]

This pathway is Photosynthesis - Pseudomonas sp. SGAir0191.
KEGG pathway pssg00195
Class: Metabolism > Energy metabolism

[Modules complete in this genome]
F-type ATPase, prokaryotes and chloroplasts (M00157)
